Arginine and proline metabolism in Lactiplantibacillus plantarum WCFS1
Subsystem of Lactobacillus_SEED_model (zimmmermann-kogadeeva-group/GEMsembler), a genome-scale metabolic model of Lactiplantibacillus plantarum WCFS1. It holds 21 reactions and 23 genes.
The model file names no subsystems; reactions are grouped by the subsystem or pathway that their identifiers have in BiGG, VMH, KEGG or MetaCyc, so a group may be only a fragment of its pathway.

1. Creatinine iminohydrolase, EC 3.5.4.1, 3.5.4.21
   H2O + H+ + Creatinine <=> NH3 + N-Methylhydantoin  (cytosol_0)
   Genes: lp_1437

2. gamma-glutamyl-gamma aminobutyric acid dehydrogenase, EC 1.2.1.-
   H2O + NADP + gamma-glutamyl-gamma-butyraldehyde => NADPH + 2 H+ + gamma-Glutamyl-GABA  (cytosol_0)
   Genes: lp_1346 or lp_2570

3. N2-Acetyl-L-ornithine:2-oxoglutarate aminotransferase, EC 2.6.1.11
   2-Oxoglutarate + N-Acetylornithine <=> L-Glutamate + 2-Acetamido-5-oxopentanoate  (cytosol_0)
   Genes: lp_0531

4. ATP:L-glutamate 5-phosphotransferase, EC 2.7.2.11
   ATP + L-Glutamate <=> ADP + L-Glutamyl 5-phosphate  (cytosol_0)
   Genes: lp_0016

5. L glutamate 5 semialdehyde NADP plus 5 oxidoreductase phosphorylating, EC 1.2.1.41
   NADPH + H+ + L-Glutamyl 5-phosphate => NADP + Phosphate + L-Glutamate5-semialdehyde  (cytosol_0)
   Genes: lp_0017

6. L-glutamate 5-semialdehyde dehydratase (spontaneous)
   L-Glutamate5-semialdehyde => H2O + H+ + 1-Pyrroline-5-carboxylate  (cytosol_0)
   Genes: unknown gene

7. L-Proline:NADP+ 5-oxidoreductase, EC 1.5.1.2
   NADP + L-Proline <=> NADPH + 2 H+ + 1-Pyrroline-5-carboxylate  (cytosol_0)
   Genes: lp_0561

8. L-Proline:NAD+ 5-oxidoreductase, EC 1.5.1.2
   NAD + L-Proline <=> NADH + 2 H+ + 1-Pyrroline-5-carboxylate  (cytosol_0)
   Genes: lp_0561

9. Acetyl-CoA:L-glutamate N-acetyltransferase, EC 2.3.1.1
   Acetyl-CoA + L-Glutamate => CoA + H+ + N-Acetyl-L-glutamate  (cytosol_0)
   Genes: lp_0529

10. N2-Acetyl-L-ornithine:L-glutamate N-acetyltransferase, EC 2.3.1.35
   L-Glutamate + N-Acetylornithine <=> Ornithine + N-Acetyl-L-glutamate  (cytosol_0)
   Genes: lp_0529

11. L ornithine carboxy lyase putrescine forming, EC 4.1.1.17
   Ornithine + H+ => CO2 + Putrescine  (cytosol_0)
   Genes: lp_1713

12. N2-Acetyl-L-ornithine amidohydrolase, EC 3.5.1.14, 3.5.1.16
   H2O + N-Acetylornithine <=> Acetate + Ornithine  (cytosol_0)
   Genes: lp_1923 or lp_2855

13. L Arginine 4 aminobutanoate amidinotransferase, EC 2.1.4.1
   L-Arginine + GABA <=> Ornithine + 4-Guanidinobutanoate  (cytosol_0)
   Genes: lp_2600 or lp_3539 or lp_3617

14. Carbamoyl-phosphate:L-ornithine carbamoyltransferase, EC 2.1.3.3
   Ornithine + Carbamoylphosphate => Phosphate + H+ + Citrulline  (cytosol_0)
   Genes: lp_0532

15. ATP:N-acetyl-L-glutamate 5-phosphotransferase, EC 2.7.2.8
   ATP + N-Acetyl-L-glutamate <=> ADP + n-acetylglutamyl-phosphate  (cytosol_0)
   Genes: lp_0530 or lp_0530

16. N acetyl L glutamate 5 semialdehyde NADP plus 5 oxidoreductase phosphrylating, EC 1.2.1.38
   NADPH + H+ + n-acetylglutamyl-phosphate => NADP + Phosphate + 2-Acetamido-5-oxopentanoate  (cytosol_0)
   Genes: lp_0528 or lp_0487

17. 4-Guanidinobutanamide amidohydrolase, EC 3.5.1.4
   H2O + 4-Guanidinobutanamide => NH3 + 4-Guanidinobutanoate  (cytosol_0)
   Genes: lp_0433

18. carbamoyl-phosphate:N2-acetyl-L-ornithine carbamoyltransferase, EC 2.1.3.9
   Carbamoylphosphate + N-Acetylornithine => Phosphate + H+ + N-Acetyl-L-citrulline  (cytosol_0)
   Genes: lp_3135 or lp_1083 or lp_3538

19. 4-Aminobutyraldehyde:NAD+ oxidoreductase, EC 1.2.1.3
   H2O + NADP + 4-Aminobutanal => NADPH + 2 H+ + GABA  (cytosol_0)
   Genes: lp_0047

20. 4-aminobutanal:NAD+ 1-oxidoreductase, EC 1.2.1.-, 1.2.1.19, 1.2.1.3
   H2O + NAD + 4-Aminobutanal => NADH + 2 H+ + GABA  (cytosol_0)
   Genes: lp_0047 or (lp_1346 or lp_2570)

21. rxn05126, EC 1.2.1.-
   H2O + NAD + gamma-glutamyl-gamma-butyraldehyde => NADH + 2 H+ + gamma-Glutamyl-GABA  (cytosol_0)
   Genes: lp_1346 or lp_2570